927787.3 (emmamglass/ProbioticsAndWomensHealth): Thiamine metabolism
Organism: Microbulbifer mangrovi
9 reactions and 12 genes.
The model file names no subsystems; reactions are grouped by the subsystem or pathway that their identifiers have in BiGG, VMH, KEGG or MetaCyc, so a group may be only a fragment of its pathway.
Gene identifiers with a prefix, such as mhyd:GTQ55_06360, appear to be sequence matches in KEGG and can belong to other species.

1. Hydroxymethylpyrimidine Kinase (Phosphorylating), EC 2.7.1.49
   Toxopyrimidine + ATP <=> ADP + H+ + 4-Amino-5-phosphomethyl-2-methylpyrimidine  (cytosol)
   Genes: mhyd:GTQ55_06360 or mhyd:GTQ55_15925

2. Hydroxymethylpyrimidine Phosphokinase, EC 2.7.4.7
   4-Amino-5-phosphomethyl-2-methylpyrimidine + ATP <=> 4-Amino-2-methyl-5-diphosphomethylpyrimidine + ADP  (cytosol)
   Genes: mhyd:GTQ55_06360 or mhyd:GTQ55_15925

3. Tmp-Ppase, EC 2.5.1.3
   4-Methyl-5--2-phosphoethyl-thiazole + H+ + 4-Amino-2-methyl-5-diphosphomethylpyrimidine <=> PPi + Thiamine phosphate  (cytosol)
   Genes: mhyd:GTQ55_06360

4. Rxnqt-4191.D, EC 3.1.3.-, 3.1.3.100, 3.1.3.2
   Thiamine phosphate + H2O => Thiamin + Phosphate + H+  (cytosol)
   Genes: mhyd:GTQ55_03585 or mhyd:GTQ55_16540 or mhyd:GTQ55_00740 or psuu:Psuf_007680

5. Thiamin Diphosphate Phosphohydrolase, EC 3.6.1.15
   TPP + H2O <=> Phosphate + H+ + Thiamine phosphate  (cytosol)
   Genes: mhyd:GTQ55_03585 or gym:GYMC10_4490 or mhyd:GTQ55_16540 or psuu:Psuf_007680

6. ATP:thiamine phosphotransferase, EC 2.7.1.89
   ADP + Thiamine phosphate => ATP + Thiamin  (cytosol)
   Genes: mthd:A3224_15630

7. ATP:thiamin-phosphate phosphotransferase, EC 2.7.4.16
   ATP + Thiamine phosphate => ADP + TPP  (cytosol)
   Genes: pnp:IJ22_50390 or mhyd:GTQ55_03565

8. 1-Deoxy-D-Xylulose-5-Phosphate Synthase, EC 2.2.1.7
   Pyruvate + H+ + Glyceraldehyde3-phosphate => CO2 + 1-deoxy-D-xylulose5-phosphate  (cytosol)
   Genes: maga:Mag101_03085

9. glycine oxidase, EC 1.4.3.19
   Glycine => Iminoglycine + 2 H+  (cytosol)
   Genes: mhyd:GTQ55_06345

Genes: mhyd:GTQ55_03585, mhyd:GTQ55_16540, mhyd:GTQ55_00740, psuu:Psuf_007680, gym:GYMC10_4490, mthd:A3224_15630, pnp:IJ22_50390, mhyd:GTQ55_03565, mhyd:GTQ55_06360, mhyd:GTQ55_15925, maga:Mag101_03085, mhyd:GTQ55_06345